One subsystem of filtered-Reactions.tbl (DriesClose/Validation-PaRMMoSaHN), a genome-scale metabolic model of an organism or community that the file does not name: 3 reactions and 1 gene.

1. 3-Oxopropanoate:NAD+ oxidoreductase (decarboxylating, CoA-acetylating), EC 1.2.1.18
   NAD + CoA + 3-Oxopropanoate => CO2 + NADH + Acetyl-CoA  (cytosol)
   Genes: OCPOBL_13455

2. 3-Oxopropanoate:NADP+ oxidoreductase (decarboxylating, CoA-acetylating), EC 1.2.1.18
   NADP + CoA + 3-Oxopropanoate => CO2 + NADPH + Acetyl-CoA  (cytosol)
   Genes: OCPOBL_13455

3. 3-oxopropanoate:NADP+ oxidoreductase (CoA-malonylating), EC 1.2.1.18
   NADP + CoA + 3-Oxopropanoate <=> H+ + NADPH + Malonyl-CoA  (cytosol)
   Genes: OCPOBL_13455

Subsystem: beta-alanine degradation I